Naphthalene degradation in Phaeobacter gallaeciensis (strain 2.10)
Subsystem of Path2Models BMID000000142247, a genome-scale metabolic model of Phaeobacter gallaeciensis (strain 2.10). It holds 2 reactions and 1 gene.
The model assigns no subsystems; reactions are grouped by the KEGG pathway of their KEGG reaction, so a group may be only a fragment of its pathway. Arrows are two-way because the pipeline did not curate directions.

- H(+) + NADH(2-) + 1-naphthaldehyde ⇌ (1-naphthyl)methanol + NAD(+) in the intracellular. 1-hydroxymethylnaphthalene:NAD+ oxidoreductase (EC 1.1.1.1), encoded by PGA2_c02100. KEGG R06917.
- H(+) + NADH(2-) + 2-naphthaldehyde ⇌ (2-naphthyl)methanol + NAD(+) in the intracellular. (2-naphthyl)methanol:NAD+ oxidoreductase (EC 1.1.1.1, 1.1.1.90), encoded by PGA2_c02100. KEGG R06927.